A KEGG organism pathway
Organism: Streptomyces sp. JL1001 (Prokaryotes > Bacteria > Actinomycetota > Streptomyces)
Derived from the reference map by orthology, which does not show that the pathway is active here.
Only part of this genome's gene assignments is listed here.

[Genes]
  secE (R1Y80_22550): preprotein translocase subunit SecE [K03073]
  secF (R1Y80_05125): preprotein translocase subunit SecF [K03074]
  secG (R1Y80_07305): preprotein translocase subunit SecG [K03075]
  secY (R1Y80_22770): preprotein translocase subunit SecY [K03076]
  ftsY (R1Y80_27575): fused signal recognition particle receptor [K03110]
  tatA (R1Y80_05750): sec-independent protein translocase protein TatA [K03116]
  yajC (R1Y80_05135): preprotein translocase subunit YajC [K03210]

This pathway is Bacterial secretion system - Streptomyces sp. JL1001.
KEGG pathway stpj03070
Class: Environmental Information Processing > Membrane transport
